model1 (rafaefarrukh/BSc_Thesis): Fatty acid activation
Organism: an organism or community that the file does not name
3 reactions and 4 genes.
The model file names no subsystems; reactions are grouped by the subsystem or pathway that their identifiers have in BiGG, VMH, KEGG or MetaCyc, so a group may be only a fragment of its pathway.

1. Fatty acid  CoA ligase  hexadecanoate, EC 6.2.1.3
   ATP + CoA + Hexadecanoate (n-C16:0) → AMP + Palmitoyl-CoA (n-C16:0CoA) + Diphosphate  (cytosol)
   Genes: MPDKNC_01656 or MPDKNC_02507 or MPDKNC_03171 or MPDKNC_04384

2. Fatty acid  CoA ligase  hexadecenoate
   ATP + CoA + Hexadecenoate (n-C16:1) → AMP + Hexadecenoyl-CoA (n-C16:1CoA) + Diphosphate  (cytosol)
   Genes: MPDKNC_01656 or MPDKNC_02507 or MPDKNC_03171 or MPDKNC_04384

3. Fatty acid  CoA ligase  octadecenoate
   ATP + CoA + Octadecenoate (n-C18:1) → AMP + Octadecenoyl-CoA (n-C18:1CoA) + Diphosphate  (cytosol)
   Genes: MPDKNC_01656 or MPDKNC_02507 or MPDKNC_03171 or MPDKNC_04384

Genes: MPDKNC_01656, MPDKNC_02507, MPDKNC_03171, MPDKNC_04384